# beta-Lactam resistance - Peptoniphilus sp. GNH
KEGG pathway amei01501
Organism: Peptoniphilus sp. GNH (Prokaryotes > Bacteria > other Bacillota > Peptoniphilus)
The steps and any description are KEGG's general ones. This genome's genes are matched to them by orthology.
Class: Human Diseases > Drug resistance: antimicrobial

[Interactions and regulation (reference wiring, genes placed by orthology)]
beta-Lactam antibiotics inhibits LV469_08245 [mrcA]/LV469_08840 [mrcA].
beta-Lactam antibiotics indirectly activates LV469_05595 [oppA] group (LV469_05595 [oppA], LV469_05615 [oppB], LV469_05610 [oppC], LV469_05605 [oppD], LV469_05600 [oppF], LV469_07380 [oppF]).

[Genes]
LV469_05595: peptide ABC transporter substrate-binding protein [K15580]
LV469_05615: ABC transporter permease [K15581]
LV469_05610: ABC transporter permease [K15582]
LV469_05605: ABC transporter ATP-binding protein [K15583]
LV469_05600: ABC transporter ATP-binding protein [K10823]
LV469_07380: ATP-binding cassette domain-containing protein [K10823]
LV469_08245: transglycosylase domain-containing protein [K05366; EC 2.4.99.28, 3.4.16.4]
LV469_08840: transglycosylase domain-containing protein [K05366; EC 2.4.99.28, 3.4.16.4]
